Pathway: Citrate cycle (TCA cycle) - Microbulbifer sp. CNSA002
KEGG pathway mcns00020
Organism: Microbulbifer sp. CNSA002 (Prokaryotes > Bacteria > other Gammaproteobacteria > Microbulbifer)
Projected from a reference pathway through KEGG orthologs, so not all of it need apply to this organism.
Only part of this genome's gene assignments is listed here.
Class: Metabolism > Carbohydrate metabolism

Citrate cycle, second carbon oxidation, 2-oxoglutarate => oxaloacetate (module M00011, complete in this genome):
Step 1: 2-Oxoglutarate + Enzyme N6-(lipoyl)lysine => [Dihydrolipoyllysine-residue succinyltransferase] S-succinyldihydrolipoyllysine. 2-Oxoglutarate + Thiamin diphosphate <=> 3-Carboxy-1-hydroxypropyl-ThPP + CO2 (R00621, EC 1.2.4.2). Catalysed by 2-oxoglutarate dehydrogenase E1 component: ACG1BZ_17775. Then: 3-Carboxy-1-hydroxypropyl-ThPP + Enzyme N6-(lipoyl)lysine <=> [Dihydrolipoyllysine-residue succinyltransferase] S-succinyldihydrolipoyllysine + Thiamin diphosphate (R03316, EC 1.2.4.2). Catalysed by 2-oxoglutarate dehydrogenase E1 component: ACG1BZ_17775. Alternatively: 2-Oxoglutarate + Enzyme N6-(lipoyl)lysine <=> [Dihydrolipoyllysine-residue succinyltransferase] S-succinyldihydrolipoyllysine + CO2 (R01700, EC 1.2.4.2). Catalysed by 2-oxoglutarate dehydrogenase E1 component: ACG1BZ_17775.
Step 2: [Dihydrolipoyllysine-residue succinyltransferase] S-succinyldihydrolipoyllysine <=> Succinyl-CoA + Enzyme N6-(dihydrolipoyl)lysine. Succinyl-CoA + Enzyme N6-(dihydrolipoyl)lysine <=> CoA + [Dihydrolipoyllysine-residue succinyltransferase] S-succinyldihydrolipoyllysine (R02570, EC 2.3.1.61). Catalysed by 2-oxoglutarate dehydrogenase E2 component (dihydrolipoamide succinyltransferase): odhB (ACG1BZ_17770).
Step 3: Enzyme N6-(dihydrolipoyl)lysine <=> Enzyme N6-(lipoyl)lysine. Enzyme N6-(dihydrolipoyl)lysine + NAD+ <=> Enzyme N6-(lipoyl)lysine + NADH + H+ (R07618, EC 1.8.1.4). Catalysed by dihydrolipoyl dehydrogenase: lpdA (ACG1BZ_17765).
Step 4: Succinyl-CoA <=> Succinate. ATP + Succinate + CoA <=> ADP + Orthophosphate + Succinyl-CoA (R00405, EC 6.2.1.5). Catalysed by succinyl-CoA synthetase alpha subunit: sucD (ACG1BZ_17755); succinyl-CoA synthetase beta subunit: sucC (ACG1BZ_17760).
Step 5: Succinate <=> Fumarate. Quinone + Succinate <=> Hydroquinone + Fumarate (R02164, EC 1.3.5.1). Catalysed by succinate dehydrogenase flavoprotein subunit: sdhA (ACG1BZ_17785); succinate dehydrogenase iron-sulfur subunit: ACG1BZ_17780; succinate dehydrogenase membrane anchor subunit: sdhD (ACG1BZ_17790).
Step 6: Fumarate <=> (S)-Malate. (S)-Malate <=> Fumarate + H2O (R01082, EC 4.2.1.2). Catalysed by fumarate hydratase, class I: ACG1BZ_05900; fumarate hydratase, class II: ACG1BZ_08020.
Step 7: (S)-Malate <=> Oxaloacetate. (S)-Malate + NAD+ <=> Oxaloacetate + NADH + H+ (R00342, EC 1.1.1.37). Catalysed by malate dehydrogenase: ACG1BZ_13545.

Citrate cycle, first carbon oxidation, oxaloacetate => 2-oxoglutarate (module M00010, complete in this genome):
Step 1: Oxaloacetate + Acetyl-CoA <=> Citrate. Citrate + CoA <=> Acetyl-CoA + H2O + Oxaloacetate (R00351, EC 2.3.3.1, 2.3.3.5). Catalysed by citrate synthase: gltA (ACG1BZ_17800); 2-methylcitrate synthase: prpC (ACG1BZ_10800).
Step 2: Citrate <=> Isocitrate. Citrate <=> cis-Aconitate + H2O (R01325, EC 4.2.1.3). Catalysed by aconitate hydratase 2 / 2-methylisocitrate dehydratase: acnB (ACG1BZ_15170); aconitate hydratase A / 2-methylisocitrate dehydratase: ACG1BZ_05170. Then: Isocitrate <=> cis-Aconitate + H2O (R01900, EC 4.2.1.3). Catalysed by aconitate hydratase 2 / 2-methylisocitrate dehydratase: acnB; aconitate hydratase A / 2-methylisocitrate dehydratase: ACG1BZ_05170. Alternatively: Citrate <=> Isocitrate (R01324, EC 4.2.1.3). Catalysed by aconitate hydratase 2 / 2-methylisocitrate dehydratase: acnB; aconitate hydratase A / 2-methylisocitrate dehydratase: ACG1BZ_05170.
Step 3: Isocitrate => 2-Oxoglutarate. Isocitrate + NADP+ <=> Oxalosuccinate + NADPH + H+ (R01899, EC 1.1.1.42). Catalysed by isocitrate dehydrogenase: icd (ACG1BZ_13245). Then: Oxalosuccinate <=> 2-Oxoglutarate + CO2 (R00268, EC 1.1.1.42). Catalysed by isocitrate dehydrogenase: icd. Alternatively: Isocitrate + NADP+ <=> 2-Oxoglutarate + CO2 + NADPH + H+ (R00267, EC 1.1.1.42). Catalysed by isocitrate dehydrogenase: icd.

Pyruvate oxidation, pyruvate => acetyl-CoA (module M00307, complete in this genome):
Step 1: Pyruvate + Thiamin diphosphate => 2-(alpha-Hydroxyethyl)thiamine diphosphate. Pyruvate + Thiamin diphosphate <=> 2-(alpha-Hydroxyethyl)thiamine diphosphate + CO2 (R00014, EC 1.2.4.1). Catalysed by pyruvate dehydrogenase E1 component: aceE (ACG1BZ_03755).
Step 2: 2-(alpha-Hydroxyethyl)thiamine diphosphate + Enzyme N6-(lipoyl)lysine <=> [Dihydrolipoyllysine-residue acetyltransferase] S-acetyldihydrolipoyllysine + Thiamin diphosphate (R03270, EC 1.2.4.1). Catalysed by pyruvate dehydrogenase E1 component: aceE.
Step 3: [Dihydrolipoyllysine-residue acetyltransferase] S-acetyldihydrolipoyllysine <=> Acetyl-CoA + Enzyme N6-(dihydrolipoyl)lysine. Acetyl-CoA + Enzyme N6-(dihydrolipoyl)lysine <=> CoA + [Dihydrolipoyllysine-residue acetyltransferase] S-acetyldihydrolipoyllysine (R02569, EC 2.3.1.12). Catalysed by pyruvate dehydrogenase E2 component (dihydrolipoyllysine-residue acetyltransferase): aceF (ACG1BZ_03760).
  Alternative to steps 1-3: Pyruvate => Acetyl-CoA. Pyruvate + CoA + NAD+ <=> Acetyl-CoA + CO2 + NADH + H+ (R00209, EC 1.2.1.104). Catalysed by pyruvate dehydrogenase E1 component: aceE; dihydrolipoyl dehydrogenase: lpdA; pyruvate dehydrogenase E2 component (dihydrolipoyllysine-residue acetyltransferase): aceF.
Step 4: Enzyme N6-(dihydrolipoyl)lysine <=> Enzyme N6-(lipoyl)lysine. Reaction R07618 (lpdA), as in step 3 of module M00011.

Further reactions:
  Oxaloacetate => Phosphoenolpyruvate. ATP + Oxaloacetate <=> ADP + Phosphoenolpyruvate + CO2 (R00341, EC 4.1.1.49). Catalysed by phosphoenolpyruvate carboxykinase (ATP): ACG1BZ_22055.

Modules complete in this genome:
  Citrate cycle, first carbon oxidation, oxaloacetate => 2-oxoglutarate (M00010)
  Citrate cycle, second carbon oxidation, 2-oxoglutarate => oxaloacetate (M00011)
  Pyruvate oxidation, pyruvate => acetyl-CoA (M00307)
  Methylcitrate cycle (M00982)
